Path2Models BMID000000141325: D-Glutamine and D-glutamate metabolism
Organism: Neosartorya fumigata (strain ATCC MYA-4609 / Af293 / CBS 101355 / FGSC A1100)
3 reactions and 9 genes.
The model assigns no subsystems; reactions are grouped by the KEGG pathway of their KEGG reaction, so a group may be only a fragment of its pathway. Arrows are two-way because the pipeline did not curate directions.

1. L-Glutamine amidohydrolase (MNXR32746_i), EC 1.4.1.13, 1.4.7.1, 3.5.1.2, 3.5.1.38, 4.3.3.6, 6.3.5.4, 6.3.5.5
   H2O + L-glutamine zwitterion <=> NH4(+) + L-glutamate  (intracellular)
   Genes: AFUA_2G15390 or AFUA_4G03710 or glnA or AFUA_6G03530

2. L-glutamate:NAD+ oxidoreductase (deaminating) (MNXR32818_i), EC 1.4.1.2, 1.4.1.3, 1.4.1.4
   H2O + NAD(+) + L-glutamate <=> H(+) + NADH(2-) + NH4(+) + 2-oxoglutarate  (intracellular)
   Genes: AFUA_2G06000 or AFUA_4G06620 or AFUA_1G04160 or AFUA_1G07380 or AFUA_6G02490

3. L-Glutamate:NADP+ oxidoreductase (deaminating) (MNXR33333_i), EC 1.4.1.13, 1.4.1.2, 1.4.1.3, 1.4.1.4
   H2O + NADP(+) + L-glutamate <=> H(+) + NH4(+) + 2-oxoglutarate + NADPH  (intracellular)
   Genes: AFUA_4G06620 or AFUA_1G04160 or AFUA_1G07380 or AFUA_2G06000 or AFUA_6G02490

Genes: AFUA_2G06000, AFUA_4G06620, AFUA_1G04160, AFUA_1G07380, AFUA_6G02490, AFUA_2G15390, AFUA_4G03710, glnA, AFUA_6G03530